Alternate Carbon and Nitrogen source, Ectoine Metabolism in Pseudomonas putida KT2440
Subsystem of KT2440-Final (SBRG/Pseudomonas_putida_GEMs), a genome-scale metabolic model of Pseudomonas putida KT2440. It holds 4 reactions and 6 genes.
The model file names no subsystems; reactions are grouped by the subsystem or pathway that their identifiers have in BiGG, VMH, KEGG or MetaCyc, so a group may be only a fragment of its pathway.

1. ectoine hydrolase
   L Ectoine + H2O -> N alpha AcetylL 2 4 diaminobutyrate  (cytosol)
   Genes: PP_4432

2. N acetyl diamonbutyric acid acylase
   N alpha AcetylL 2 4 diaminobutyrate + H2O -> L-2,4-Diaminobutanoate + Acetate + H+  (cytosol)
   Genes: PP_4423

3. DABA aminotransferase, EC 2.6.1.76
   L-2,4-Diaminobutanoate + 2-Oxoglutarate + H+ <-> L-Aspartate 4-semialdehyde + L-Glutamate  (cytosol)
   Genes: PP_2800 or pvdH or PP_4421

4. L aspartate semialdehyde dehydrogenase NADP
   L-Aspartate 4-semialdehyde + H2O + Nicotinamide adenine dinucleotide phosphate -> L-Aspartate + 2 H+ + Nicotinamide adenine dinucleotide phosphate - reduced  (cytosol)
   Genes: gabD-II

Genes: PP_4423, gabD-II, PP_2800, pvdH, PP_4421, PP_4432